Leptolyngbya_sp.O-77 (paromita98/RECONSTRUCTION-OF-GENOME-SCALE-METABOLIC-MODEL): indole-3-acetate biosynthesis IV (bacteria)
Organism: an organism or community that the file does not name
7 reactions and 2 genes.

1. Acetamide amidohydrolase (rxn00231_c0), EC 3.5.1.4
   H2O + Acetamide => NH3 + Acetate  (cytosol)
   Genes: NZ_AP017367_1_3288900_3287500 or NZ_AP017367_1_4906422_4904968
   KEGG R00321; MetaNetX MNXR95815

2. 2-phenylacetamide amidohydrolase (rxn01843_c0), EC 3.5.1.4
   H2O + H+ + 2-Phenylacetamide => NH3 + PACT  (cytosol)
   Genes: NZ_AP017367_1_3288900_3287500 or NZ_AP017367_1_4906422_4904968
   KEGG R02540; MetaNetX MNXR95813

3. Indole-3-acetamide amidohydrolase (rxn02222_c0), EC 3.5.1.4
   H2O + Indole-3-acetamide => NH3 + Indoleacetate  (cytosol)
   Genes: NZ_AP017367_1_3288900_3287500 or NZ_AP017367_1_4906422_4904968
   KEGG R03096; MetaNetX MNXR95814

4. 4-Guanidinobutanamide amidohydrolase (rxn02275_c0), EC 3.5.1.4
   H2O + 4-Guanidinobutanamide => NH3 + 4-Guanidinobutanoate  (cytosol)
   Genes: NZ_AP017367_1_3288900_3287500 or NZ_AP017367_1_4906422_4904968
   KEGG R03180; MetaNetX MNXR95812

5. AMID5 (rxn03839_c0), EC 3.5.1.4
   H2O + Acrylamide => NH3 + Acrylate  (cytosol)
   Genes: NZ_AP017367_1_3288900_3287500 or NZ_AP017367_1_4906422_4904968
   KEGG R05551; MetaNetX MNXR95816

6. Acylamide aminohydrolase (rxn03869_c0), EC 3.5.1.4
   H2O + Benzamide => NH3 + Benzoate  (cytosol)
   Genes: NZ_AP017367_1_3288900_3287500 or NZ_AP017367_1_4906422_4904968
   KEGG R05590; MetaNetX MNXR109702

7. Monocarboxylic acid amide amidohydrolase (rxn06522_c0), EC 3.5.1.4
   H2O + Monocarboxylic acid amide => NH3 + Carboxylic acid  (cytosol)
   Genes: NZ_AP017367_1_3288900_3287500 or NZ_AP017367_1_4906422_4904968
   KEGG R03909; MetaNetX MNXR108518